# Oxidative phosphorylation - Mesorhizobium ciceri CC1192
KEGG pathway mcic00190
Organism: Mesorhizobium ciceri CC1192 (Prokaryotes > Bacteria > Alphaproteobacteria > Mesorhizobium)
Genes are placed on KEGG's reference pathway by orthology. The organism may not use every step.
Class: Metabolism > Energy metabolism

## Reactions
* Succinate + Quinone => Fumarate + Hydroquinone. Quinone + Succinate <=> Hydroquinone + Fumarate (R02164, EC 1.3.5.1). Catalysed by succinate dehydrogenase flavoprotein subunit: A4R28_23330; succinate dehydrogenase iron-sulfur subunit: A4R28_23325; succinate dehydrogenase cytochrome b subunit: A4R28_23340; succinate dehydrogenase membrane anchor subunit: A4R28_23335.
* Ubiquinone + NADH + H+ => Ubiquinol + NAD+. Ubiquinone + NADH + H+ + 4 H+ <=> Ubiquinol + NAD+ + 4 H+ (R11945, EC 7.1.1.2). Catalysed by NADH-quinone oxidoreductase subunit A: A4R28_10330; NADH-quinone oxidoreductase subunit B: A4R28_10325; NADH-quinone oxidoreductase subunit C: A4R28_10320; NADH-quinone oxidoreductase subunit D: A4R28_07930, A4R28_10315; NADH-quinone oxidoreductase subunit E: A4R28_10300, A4R28_10310; NADH-quinone oxidoreductase subunit F: A4R28_10305; NADH-quinone oxidoreductase subunit G: A4R28_10295; NADH-quinone oxidoreductase subunit H: A4R28_10290; NADH-quinone oxidoreductase subunit I: A4R28_10285; NADH-quinone oxidoreductase subunit J: A4R28_10280; NADH-quinone oxidoreductase subunit K: A4R28_10275; NADH-quinone oxidoreductase subunit L: A4R28_10270; NADH-quinone oxidoreductase subunit M: A4R28_10265; NADH-quinone oxidoreductase subunit N: A4R28_10260.

## Other genes on the map
* A4R28_08185: NADH dehydrogenase [K03885; EC 1.6.5.9]
* A4R28_31600: ubiquinol-cytochrome c reductase iron-sulfur subunit [K00411; EC 7.1.1.8]
* A4R28_15950: ubiquinol-cytochrome c reductase iron-sulfur subunit [K00411; EC 7.1.1.8]
* A4R28_31605: cytochrome B [K00412]
* A4R28_15945: cytochrome B [K00412]
* A4R28_15940: ribosomal protein P2 [K00413]
* A4R28_01960: protoheme IX farnesyltransferase [K02257; EC 2.5.1.141]
* A4R28_31420: cytochrome o ubiquinol oxidase subunit IV [K02300]
* A4R28_08020: cytochrome o ubiquinol oxidase subunit IV [K02300]
* A4R28_01970: cytochrome B562 [K02276; EC 7.1.1.9]
* A4R28_32460: cytochrome C oxidase subunit III [K02276; EC 7.1.1.9]
* A4R28_32455: cytochrome ubiquinol oxidase subunit I [K02274; EC 7.1.1.9]
* A4R28_01955: cytochrome c oxidase subunit I [K02274; EC 7.1.1.9]
* A4R28_29955: cytochrome ubiquinol oxidase subunit I [K15408; EC 7.1.1.9]
* A4R28_29960: cytochrome C oxidase subunit II [K02275; EC 7.1.1.9]
* A4R28_32450: cytochrome C oxidase subunit II [K02275; EC 7.1.1.9]
* A4R28_01950: cytochrome C oxidase subunit II [K02275; EC 7.1.1.9]
* A4R28_01965: cytochrome C oxidase assembly protein [K02258]
* A4R28_04840: heme A synthase [K02259; EC 1.17.99.9]
* A4R28_30260: peptidase S41 [K00404; EC 7.1.1.9]
* A4R28_20715: peptidase S41 [K00404; EC 7.1.1.9]
* A4R28_30265: peptidase S41 [K00405]
* A4R28_20710: peptidase S41 [K00405]
* A4R28_30270: nitrogen fixation protein FixQ [K00407]
* A4R28_20705: nitrogen fixation protein FixQ [K00407]
* A4R28_30275: cytochrome C oxidase Cbb3 [K00406]
* A4R28_20700: cytochrome C oxidase Cbb3 [K00406]
* A4R28_32445: cytochrome C [K00406]
* A4R28_31415: cytochrome o ubiquinol oxidase subunit III [K02299]
* A4R28_08015: cytochrome o ubiquinol oxidase subunit III [K02299]
* A4R28_31410: cytochrome o ubiquinol oxidase subunit I [K02298; EC 7.1.1.3]
* A4R28_08010: cytochrome o ubiquinol oxidase subunit I [K02298; EC 7.1.1.3]
* A4R28_31405: cytochrome ubiquinol oxidase subunit II [K02297; EC 7.1.1.3]
* A4R28_08005: cytochrome ubiquinol oxidase subunit II [K02297; EC 7.1.1.3]
* A4R28_24305: cytochrome D ubiquinol oxidase subunit I [K00425; EC 7.1.1.7]
* A4R28_24300: cytochrome BD ubiquinol oxidase subunit II [K00426; EC 7.1.1.7]
* A4R28_28065: cytochrome C [K08738]
* A4R28_05615: cytochrome C [K08738]
* A4R28_16100: cytochrome C [K08738]
* A4R28_22535: F0F1 ATP synthase subunit alpha [K02111; EC 7.1.2.2, 7.2.2.1]
* A4R28_22525: F0F1 ATP synthase subunit beta [K02112; EC 7.1.2.2, 7.2.2.1]
* A4R28_22530: F0F1 ATP synthase subunit gamma [K02115]
* A4R28_22540: F0F1 ATP synthase subunit delta [K02113]
* A4R28_22520: F0F1 ATP synthase subunit epsilon [K02114]
* A4R28_01635: F0F1 ATP synthase subunit A [K02108]
* A4R28_01645: ATP F0F1 synthase subunit B' [K02109]
* A4R28_01650: ATP F0F1 synthase subunit B [K02109]
* A4R28_01640: ATP F0F1 synthase subunit C [K02110]
* A4R28_22730: inorganic pyrophosphatase [K01507; EC 3.6.1.1]
* A4R28_03815: RNA degradosome polyphosphate kinase [K00937; EC 2.7.4.1]
* A4R28_28625: polyphosphate kinase 2 [K22468; EC 2.7.4.34]
* A4R28_04605: polyphosphate kinase [K22468; EC 2.7.4.34]

## Modules complete in this genome
* Cytochrome c oxidase, cbb3-type (M00156)
* NADH:quinone oxidoreductase, prokaryotes (M00144)
* Succinate dehydrogenase, prokaryotes (M00149)
* Cytochrome bc1 complex respiratory unit (M00151)
* Cytochrome c oxidase, prokaryotes (M00155)
* Cytochrome o ubiquinol oxidase (M00417)
* F-type ATPase, prokaryotes and chloroplasts (M00157)
